One subsystem of Generated by homology with MetaCyc database (JunGeng/Microbiota-D3), a genome-scale metabolic model of an organism or community that the file does not name: 7 reactions and 7 genes.

reaction | equation | compartment | EC | gene rule | PMID
fructose-bisphosphate aldolase;fructose-1,6-bisphosphate aldolase;D-fructose-1,6-bisphosphate D-glyceraldehyde-3-phosphate-lyase (glycerone-phosphate-forming);fructose bisphosphate aldolase;D-fructose 1,6-bisphosphate aldolase | beta-D-fructose 1,6-bisphosphate <-> glycerone phosphate + D-glyceraldehyde 3-phosphate | system | 4.1.2.13 | YP_007822450.1 | -
triose phosphate isomerase;D-glyceraldehyde-3-phosphate aldose-ketose-isomerase;triosephosphate isomerase;triose-phosphate isomerase | D-glyceraldehyde 3-phosphate <-> glycerone phosphate | system | 5.3.1.1 | YP_007825198.1 | -
glyceraldehyde-3-phosphate dehydrogenase;NAD-dependent glyceraldehyde-3-phosphate dehydrogenase;NAD+-dependent glyceraldehyde-3-phosphate dehydrogenase;glyceraldehyde 3-phosphate dehydrogenase | D-glyceraldehyde 3-phosphate + NAD+ + phosphate <-> 3-phospho-D-glyceroyl-phosphate + NADH + H+ | system | 1.2.1.12 | YP_007825200.1 | -
phosphoglycerate kinase;3-phosphoglycerate kinase | ATP + 3-phospho-D-glycerate <-> ADP + 3-phospho-D-glyceroyl-phosphate | system | 2.7.2.3 | YP_007825199.1 | -
enolase;phosphoglycerate enolase;phosphopyruvate hydratase | 2-phospho-D-glycerate <-> phosphoenolpyruvate + H2O | system | 4.2.1.11 | YP_007822669.1 | -
pyruvate carboxylase | ATP + hydrogencarbonate + pyruvate -> ADP + oxaloacetate + H+ + phosphate | system | 6.4.1.1 | YP_007825070.1 | -
phosphohexose isomerase;phosphoglucose isomerase;glucose-6-phosphate isomerase;Glucose-6-phosphate isomerase;glucose 6-phosphate isomerase | D-glucose-6-phosphate <-> beta-D-fructofuranose 6-phosphate | system | 5.3.1.9 | YP_007823092.1 | -

Subsystem: gluconeogenesis III